One subsystem of 729.347 (emmamglass/PATHGENN), a genome-scale metabolic model of Parahaemophilus parainfluenzae: 25 reactions and 24 genes.
The model file names no subsystems; reactions are grouped by the subsystem or pathway that their identifiers have in BiGG, VMH, KEGG or MetaCyc, so a group may be only a fragment of its pathway.
Gene identifiers with a prefix, such as hpr:PARA_13240, appear to be sequence matches in KEGG and can belong to other species.

1. L-Cystine L-Cysteine-Lyase (Deaminating), EC 4.4.1.1, 4.4.1.8
   L-Cystine + H2O <-> Thiocysteine + NH3 + Pyruvate  (cytosol)
   Genes: hpr:PARA_13240 or hiz:R2866_1292

2. 3-Mercaptopyruvate:cyanide sulfurtransferase, EC 2.8.1.2
   Mercaptopyruvate + Sulfite <-> Pyruvate + H2S2O3  (cytosol)
   Genes: fgu:SD28_01075

3. 5'-methylthioadenosine nucleosidase, EC 3.2.2.16, 3.2.2.9
   5-Methylthioadenosine + H2O <-> 5-Methylthio-D-ribose + Adenine  (cytosol)
   Genes: hpr:PARA_14920

4. S-Adenosyl-L-homocysteine homocysteinylribohydrolase, EC 3.2.2.9
   H2O + S-Adenosyl-homocysteine <-> S-Ribosylhomocysteine + Adenine  (cytosol)
   Genes: hpr:PARA_14920

5. S-(5-deoxy-D-ribos-5-yl)-L-homocysteine homocysteine-lyase[(4S)-4,5-dihydroxypentan-2,3-dione-forming], EC 4.4.1.21
   S-Ribosylhomocysteine -> N-(3-Oxododecanoyl)homoserine lactone + Homocysteine  (cytosol)
   Genes: hpr:PARA_06090

6. 5-Methyltetrahydropteroyltriglutamate---Homocysteine S-Methyltransferase, EC 2.1.1.14
   5-Methyltetrahydropteroyltri-L-glutamate + Homocysteine -> Tetrahydropteroyltri-L-glutamate + L-Methionine  (cytosol)
   Genes: hpr:PARA_18240 or hpr:PARA_16260

7. 5-Methyltetrahydrofolate:L-homocysteine S-methyltransferase, EC 2.1.1.13
   Homocysteine + 5-Methyltetrahydrofolate <-> L-Methionine + Tetrahydrofolate  (cytosol)
   Genes: daa:AKL17_2636 or hpr:PARA_09720

8. L-Methionine methanethiol-lyase (deaminating), EC 4.4.1.11
   H2O + L-Methionine -> MTTL + NH3 + 2-Oxobutyrate  (cytosol)
   Genes: cbi:CLJ_B0032

9. Methionine Adenosyltransferase, EC 2.5.1.6
   H2O + ATP + L-Methionine -> Phosphate + PPi + S-Adenosyl-L-methionine + H+  (cytosol)
   Genes: hpr:PARA_12890

10. DNA (cytosine-5-)-methyltransferase, EC 2.1.1.37
   DNA cytosine + S-Adenosyl-L-methionine <-> DNA 5-methylcytosine + S-Adenosyl-homocysteine + H+  (cytosol)
   Genes: echg:FY206_05140 or plh:VT85_23895 or atn:FM020_03660

11. Homoserine O-Succinyltransferase, EC 2.3.1.46
   Succinyl-CoA + L-Homoserine -> CoA + O-Succinyl-L-homoserine  (cytosol)
   Genes: hpr:PARA_14720

12. METBALT-RXN, EC 2.5.1.48, 4.3.1.-
   O-Succinyl-L-homoserine + H2O -> NH3 + Succinate + H+ + 2-Oxobutyrate  (cytosol)
   Genes: hpr:PARA_12220

13. O-Succinylhomoserine (Thiol)-Lyase, EC 2.5.1.48, 4.2.99.9
   L-Cysteine + O-Succinyl-L-homoserine -> Succinate + H+ + (2R)-2-azaniumyl-4-{[(2R)-2-azaniumyl-2-carboxylatoethyl]sulfanyl}butanoate  (cytosol)
   Genes: hpr:PARA_12220

14. Beta-cystathionase, EC 4.4.1.8
   (2R)-2-azaniumyl-4-{[(2R)-2-azaniumyl-2-carboxylatoethyl]sulfanyl}butanoate + H2O -> Homocysteine + NH3 + Pyruvate  (cytosol)
   Genes: hpr:PARA_13240 or hiz:R2866_1292

15. Acetyl-CoA:L-homoserine O-acetyltransferase, EC 2.3.1.31
   Acetyl-CoA + L-Homoserine -> CoA + O-Acetyl-L-homoserine  (cytosol)
   Genes: hpr:PARA_14720

16. O-Acetyl-L-Homoserine Succinate-Lyase (Adding Cysteine), EC 2.5.1.48
   O-Acetyl-L-homoserine + L-Cysteine -> Acetate + H+ + Cystathionine  (cytosol)
   Genes: hpr:PARA_12220

17. O-Acetyl-L-Homoserine:Hydrogen Sulfide S-(3-Amino-3-Carboxypropyl)Transferase, EC 2.5.1.49, 4.2.99.10
   H2S + O-Acetyl-L-homoserine -> Acetate + Homocysteine  (cytosol)
   Genes: hpr:PARA_19430

18. (R)-2-hydroxyacid:NAD+ oxidoreductase, EC 1.1.1.272, 1.1.1.337
   (2R)-3-Sulfolactate + NAD <-> NADH + H+ + 3-Sulfopyruvate  (cytosol)
   Genes: hpr:PARA_14070

19. L-Cysteate:2-oxoglutarate aminotransferase, EC 2.6.1.1
   L-Cysteate + 2-Oxoglutarate <-> 3-Sulfopyruvate + L-Glutamate  (cytosol)
   Genes: hpr:PARA_16700

20. 3-Sulfino-L-Alanine:2-Oxoglutarate Aminotransferase, EC 2.6.1.1
   3-Sulfinoalanine + 2-Oxoglutarate <-> 3-Sulfinopyruvate + L-Glutamate  (cytosol)
   Genes: hpr:PARA_16700

21. CGT, EC 2.6.1.1, 2.6.1.3
   L-Glutamate + Mercaptopyruvate <-> 2-Oxoglutarate + L-Cysteine  (cytosol)
   Genes: hpr:PARA_16700

22. L-Cysteine Hydrogen-Sulfide-Lyase (Deaminating; Pyruvate-Forming), EC 4.1.99.1, 4.4.1.1, 4.4.1.28
   H2O + L-Cysteine -> H2S + NH3 + Pyruvate + H+  (cytosol)
   Genes: hpr:PARA_13240 or mvu:Metvu_0638 or hiz:R2866_1292

23. Cysteine Synthase, EC 2.5.1.47, 2.5.1.65
   H2S + O-Acetyl-L-serine -> Acetate + L-Cysteine  (cytosol)
   Genes: hpr:PARA_07890 or pfla:Pflav_073950

24. L-Serine hydro-lyase (deaminating), EC 4.3.1.17
   L-Serine <-> Dehydroalanine + H2O  (cytosol)
   Genes: hpr:PARA_09610

25. Serine Acetyltransferase, EC 2.3.1.30
   Acetyl-CoA + L-Serine <-> CoA + O-Acetyl-L-serine  (cytosol)
   Genes: hpr:PARA_06230

Subsystem: Cysteine and methionine metabolism